Valine, leucine, and isoleucine metabolism in Streptococcus sobrinus TCI 28
Subsystem of AGORA2 Streptococcus sobrinus TCI 28, a genome-scale metabolic model of Streptococcus sobrinus TCI 28, version 2.01. It holds 19 reactions and 10 genes.

reaction | equation | compartment | EC | gene rule | PMID
23DHMPO: (R)-2,3-Dihydroxy-3-methylpentanoate:NADP+ oxidoreductase | (R)-2,3-Dihydroxy-3-methylpentanoate + NADP+ <-> (R)-3-Hydroxy-3-methyl-2-oxopentanoate + H+ + NADPH | cytosol | 1.1.1.86 | K11_RS0105770 | -
2AHBUTI: (S)-2-Aceto-2-hydroxybutanoate isomerase | (S)-2-Aceto-2-hydroxybutanoate <-> (R)-3-Hydroxy-3-methyl-2-oxopentanoate | cytosol | 1.1.1.86, 5.4.99.3 | K11_RS0105770 | -
DHAD1: dihydroxy-acid dehydratase (2,3-dihydroxy-3-methylbutanoate) | (R)-2,3-Dihydroxy-3-methylbutanoate -> 3-methyl-2-oxobutanoate + H2O | cytosol | 4.2.1.9 | K11_RS0108635 | -
3MOBS: 3-methyl-2-oxobutanoate synthase | 3-Carboxy-3-hydroxy-4-methylpentanoate + CoA + H+ <-> 3-methyl-2-oxobutanoate + Acetyl-CoA + H2O | cytosol | 2.3.3.13, 4.1.3.12 | K11_RS0104775 | -
VALTA: Valine Transaminase | 2-Oxoglutarate + L-valine <-> 3-methyl-2-oxobutanoate + L-glutamate | cytosol | 2.6.1.42, 2.6.1.6 | K11_RS0106755 | -
ILETA: Isoleucine Transaminase | 2-Oxoglutarate + L-isoleucine <-> 3-methyl-2-oxopentanoate + L-glutamate | cytosol | 2.6.1.42 | K11_RS0106755 | -
OIVD3: 2-oxoisovalerate dehydrogenase (acylating; 3-methyl-2-oxopentanoate) | 3-methyl-2-oxopentanoate + CoA + NAD+ -> 2-methylbutanoyl-CoA(4-) + CO2 + NADH | cytosol | 1.2.1.25 | - | -
LEUTA: Leucine Transaminase | 2-Oxoglutarate + L-leucine <-> 4-methyl-2-oxopentanoate + L-glutamate | cytosol | 2.6.1.42, 2.6.1.6, 2.6.1.67 | K11_RS0106755 | -
OIVD1r: 2-oxoisovalerate dehydrogenase (acylating; 4-methyl-2-oxopentaoate) | 4-methyl-2-oxopentanoate + CoA + NAD+ <-> CO2 + Isovaleryl-CoA + NADH | cytosol | 1.2.1.25 | - | -
DHAD2: Dihydroxy-acid dehydratase (2,3-dihydroxy-3-methylpentanoate) | (R)-2,3-Dihydroxy-3-methylpentanoate -> 3-methyl-2-oxopentanoate + H2O | cytosol | 4.2.1.9 | K11_RS0108635 | -
IPMDr: 3-isopropylmalate dehydrogenase (EC 1.1.1.85) | 3-Carboxy-2-hydroxy-4-methylpentanoate + NAD+ <-> 3-Carboxy-4-methyl-2-oxopentanoate + H+ + NADH | cytosol | 1.1.1.85 | K11_RS0104780 | -
IPPMIa: 3-isopropylmalate dehydratase | 3-Carboxy-2-hydroxy-4-methylpentanoate <-> 2-Isopropylmaleate + H2O | cytosol | 4.2.1.33 | K11_RS0104800 or K11_RS0104790 or (K11_RS0104790 and K11_RS0104800) | -
IPPMIb: 2-isopropylmalate hydratase | 2-Isopropylmaleate + H2O <-> 3-Carboxy-3-hydroxy-4-methylpentanoate | cytosol | 4.2.1.33 | K11_RS0104800 or K11_RS0104790 or (K11_RS0104800 and K11_RS0104790) | -
KARA1: ketol-acid reductoisomerase (2,3-dihydroxy-3-methylbutanoate) | (R)-2,3-Dihydroxy-3-methylbutanoate + NADP+ <-> (S)-2-Acetolactate + H+ + NADPH | cytosol | 1.1.1.86 | K11_RS0105770 | -
ACLS_b: 2-Acetolactate pyruvate-lyase (carboxylating) | (S)-2-Acetolactate + Thiamine diphosphate <-> Hydroxy ethyl Thiamin diphosphate + Pyruvate | cytosol | 2.2.1.6 | (K11_RS0105760 and K11_RS0105765) or K11_RS0101420 | -
ACHBPL: (S)-2-Aceto-2-hydroxybutanoate pyruvate-lyase (carboxylating) | 2-Oxobutanoate + Hydroxy ethyl Thiamin diphosphate <-> (S)-2-Aceto-2-hydroxybutanoate + Thiamine diphosphate | cytosol | 2.2.1.6 | K11_RS0105765 and K11_RS0105760 | -
ACLS_a: pyruvatethiamin diphosphate acetaldehydetransferase | H+ + Pyruvate + Thiamine diphosphate -> CO2 + Hydroxy ethyl Thiamin diphosphate | cytosol | 2.2.1.6 | (K11_RS0105765 and K11_RS0105760) or K11_RS0101420 | -
ALACI: (S)-2-Acetolactate isomerase | (S)-2-Acetolactate <-> 2-Oxo-3-hydroxyisovalerate | cytosol | 5.4.99.3, 1.1.1.86 | K11_RS0105770 | -
KARA3: ketol-acid reductoisomerase (2,3-dihydroxy-3-methylbutanoate) | (R)-2,3-Dihydroxy-3-methylbutanoate + NADP+ <-> 2-Oxo-3-hydroxyisovalerate + H+ + NADPH | cytosol | 1.1.1.86 | K11_RS0105770 | -

Genes: K11_RS0105770, K11_RS0104775, K11_RS0105765, K11_RS0105760, K11_RS0101420, K11_RS0108635, K11_RS0106755, K11_RS0104780, K11_RS0104800, K11_RS0104790